# Bacterial secretion system - Ralstonia solanacearum UY031
KEGG pathway rsy03070
Organism: Ralstonia solanacearum UY031 (Prokaryotes > Bacteria > Betaproteobacteria > Ralstonia)
Genes are placed on KEGG's reference pathway by orthology. The organism may not use every step.
Only part of this genome's gene assignments is listed here.
Class: Environmental Information Processing > Membrane transport

[Genes]
- pilQ_2 (RSUY_33230): general secretion pathway protein D [K02453]
- pilQ_3 (RSUY_37980): general secretion pathway protein D [K02453]
- hxcR (RSUY_03410): general secretion pathway protein E [K02454; EC 7.4.2.8]
- epsE_2 (RSUY_33280): general secretion pathway protein E [K02454; EC 7.4.2.8]
- epsE_3 (RSUY_37890): general secretion pathway protein E [K02454; EC 7.4.2.8]
- epsF_1 (RSUY_03390): general secretion pathway protein F [K02455]
- epsF_3 (RSUY_33290): general secretion pathway protein F [K02455]
- epsF_4 (RSUY_37900): general secretion pathway protein F [K02455]
- xcpT_1 (RSUY_03500): general secretion pathway protein G [K02456]
- xcpT_2 (RSUY_33300): general secretion pathway protein G [K02456]
- epsG (RSUY_37920): general secretion pathway protein G [K02456]
- xcpT_3 (RSUY_37940): general secretion pathway protein G [K02456]
- RSUY_37950: general secretion pathway protein G [K02456]
- xcpW (RSUY_03470): general secretion pathway protein J [K02459]
- epsM (RSUY_03440): general secretion pathway protein M [K02462]
- secB (RSUY_29180): preprotein translocase subunit SecB [K03071]
- secG (RSUY_23720): preprotein translocase subunit SecG [K03075]
- RSUY_04720: preprotein translocase subunit SecY [K03076]
- yidC (RSUY_00040): YidC/Oxa1 family membrane protein insertase [K03217]
- spiA (RSUY_40610): type III secretion protein C [K03219]
- nolT (RSUY_40540): type III secretion protein J [K03222]
- yscN (RSUY_40570): ATP synthase in type III secretion protein N [K03224; EC 7.4.2.8]
- fliP_2 (RSUY_40470): type III secretion protein R [K03226]
- yscU (RSUY_40510): type III secretion protein U [K03229]
- invA (RSUY_40500): type III secretion protein V [K03230]
- hlyD_1 (RSUY_33750): Hemolysin secretion protein D, chromosomal [K11003]
- apxIB_1 (RSUY_33760): Toxin RTX-I translocation ATP-binding protein [K11004]
- clpB_2 (RSUY_39470): type VI secretion system protein VasG [K11907]
- tolC (RSUY_09120): Outer membrane protein TolC precursor [K12340]
- oprM_4 (RSUY_33740): Outer membrane protein OprM precursor [K12340]
